Glycine, serine, alanine, and threonine metabolism in Staphylococcus aureus M1321
Subsystem of AGORA2 Staphylococcus aureus M1321, a genome-scale metabolic model of Staphylococcus aureus M1321, version 2.01. It holds 21 reactions and 22 genes.

1. aspartate kinase, irreversible (ASPKi)
   L-aspartate + ATP -> 4-Phospho-L-aspartate + ADP  (cytosol)
   Genes: 1158487.3.1302.peg or 1158487.3.1366.peg

2. aspartate-semialdehyde dehydrogenase (ASAD), EC 1.2.1.11
   L-Aspartate 4-semialdehyde + NADP+ + phosphate <-> 4-Phospho-L-aspartate + H+ + NADPH  (cytosol)
   Genes: 1158487.3.1367_2.peg
   MetaNetX MNXR832

3. choline dehydrogenase (CHOLD), EC 1.1.1.-, 1.1.1.1
   Choline + NAD+ -> betaine aldehyde + H+ + NADH  (cytosol)
   Genes: U7S_RS07065
   Rhea 33054; KEGG R08557; MetaNetX MNXR96697

4. betaine-aldehyde dehydrogenase (BETALDHx), EC 1.2.1.8
   betaine aldehyde + H2O + NAD+ -> glycine betaine + 2 H+ + NADH  (cytosol)
   Genes: U7S_RS07070
   Rhea 15308; KEGG R02565; MetaNetX MNXR96237

5. betaine-aldehyde dehydrogenase (BETALDHy), EC 1.2.1.8
   betaine aldehyde + H2O + NADP+ -> glycine betaine + 2 H+ + NADPH  (cytosol)
   Genes: U7S_RS07070
   Rhea 30070; KEGG R02566; MetaNetX MNXR96238

6. glycerate dehydrogenase (GLYD), EC 1.1.1.29
   H+ + 3-hydroxypyruvate + NADH <-> D-glycerate + NAD+  (cytosol)
   Genes: U7S_RS05560 or U7S_RS12030
   MetaNetX MNXR2769

7. Glycerate dehydrogenase (NADP) (GLYDy), EC 1.1.1.79, 1.1.1.81
   H+ + 3-hydroxypyruvate + NADPH <-> D-glycerate + NADP+  (cytosol)
   Genes: U7S_RS12030 or U7S_RS05560
   MetaNetX MNXR3016

8. homoserine dehydrogenase (NADH) (HSDx), EC 1.1.1.3
   L-homoserine + NAD+ <-> L-Aspartate 4-semialdehyde + H+ + NADH  (cytosol)
   Genes: 1158487.3.1303.peg
   MetaNetX MNXR3044

9. homoserine dehydrogenase (NADPH) (HSDy), EC 1.1.1.3
   L-homoserine + NADP+ <-> L-Aspartate 4-semialdehyde + H+ + NADPH  (cytosol)
   Genes: 1158487.3.1303.peg
   MetaNetX MNXR3045

10. homoserine kinase (HSK), EC 2.7.1.39
   ATP + L-homoserine -> ADP + H+ + O-phosphonato-L-homoserine(2-)  (cytosol)
   Genes: 1158487.3.1305_6.peg
   Rhea 13988; KEGG R01771; MetaNetX MNXR100737

11. Threonine Synthase (THRS), EC 4.2.3.1
   H2O + O-phosphonato-L-homoserine(2-) -> phosphate + L-threonine  (cytosol)
   Genes: 1158487.3.1304.peg
   KEGG R01466; MetaNetX MNXR104846

12. Threonine aldolase (THRAi)
   L-threonine -> Acetaldehyde + Glycine  (cytosol)
   Genes: 1158487.3.1291.peg

13. glycine-cleavage complex (GCCa), EC 1.4.4.2
   Glycine + H+ + Lipoylprotein -> S-Aminomethyldihydrolipoylprotein + CO2  (cytosol)
   Genes: U7S_RS15615 or U7S_RS15620
   MetaNetX MNXR55549

14. glycine cleavage complex (GCCb), EC 2.1.2.10
   S-Aminomethyldihydrolipoylprotein + 5,6,7,8-Tetrahydrofolate -> Dihydrolipolprotein + 5,10-Methylenetetrahydrofolate + Ammonium  (cytosol)
   Genes: U7S_RS11465 and U7S_RS15625
   MetaNetX MNXR82977

15. glycine-cleavage complex (GCCc), EC 1.8.1.4
   Dihydrolipolprotein + NAD+ -> H+ + Lipoylprotein + NADH  (cytosol)
   Genes: (U7S_RS11465 and unknown gene) or (U7S_RS15620 and U7S_RS11465 and U7S_RS15615)
   MetaNetX MNXR2572

16. Glycine Hydroxymethyltransferase, Reversible (GHMT2r), EC 2.1.2.1
   L-serine + 5,6,7,8-Tetrahydrofolate <-> Glycine + H2O + 5,10-Methylenetetrahydrofolate  (cytosol)
   Genes: 1158487.3.2128.peg
   Rhea 15484; KEGG R00945; MetaNetX MNXR100142

17. glycine C-acetyltransferase irreversible (GLYATi)
   Acetyl-CoA + Glycine -> L-2-amino-3-oxobutanoic acid + CoA  (cytosol)
   Genes: 1158487.3.478_4.peg

18. L-threonine dehydrogenase (THRD), EC 1.1.1.103
   NAD+ + L-threonine -> L-2-amino-3-oxobutanoic acid + H+ + NADH  (cytosol)
   Genes: 1158487.3.481.peg
   MetaNetX MNXR69968

19. L-Threonine Deaminase (THRD_L), EC 4.3.1.19
   L-threonine -> 2-Oxobutanoate + Ammonium  (cytosol)
   Genes: 1158487.3.1409_2.peg or 1158487.3.2076_3.peg
   KEGG R00996; MetaNetX MNXR104714

20. Phosphoserine Transaminase (PSERT), EC 2.6.1.52
   3-phosphonatooxypyruvate(3-) + L-glutamate -> 2-Oxoglutarate + O-Phospho-L-serine  (cytosol)
   Genes: 1158487.3.1764_3.peg
   Rhea 14332; KEGG R04173; MetaNetX MNXR103225

21. Phosphoserine Phosphatase (L-Serine) (PSP_L), EC 3.1.3.3
   H2O + O-Phospho-L-serine -> phosphate + L-serine  (cytosol)
   Genes: 1158487.3.1766_4.peg
   Rhea 21211; KEGG R00582; MetaNetX MNXR103260